Nitrogen metabolism in Streptococcus pyogenes Alab49
Subsystem of 487215.4 (emmamglass/PATHGENN), a genome-scale metabolic model of Streptococcus pyogenes Alab49. It holds 3 reactions and 6 genes.
The model file names no subsystems; reactions are grouped by the subsystem or pathway that their identifiers have in BiGG, VMH, KEGG or MetaCyc, so a group may be only a fragment of its pathway.
Gene identifiers with a prefix, such as spy:SPy_1541, appear to be sequence matches in KEGG and can belong to other species.

- Carbamate + ATP <-> Carbamoylphosphate + ADP in the cytosol. ATP:carbamate phosphotransferase (EC 2.7.2.2), encoded by spy:SPy_1541 or stz:SPYALAB49_000672 or spy:SPy_0833 or haxi:HAALTHF_04080n.
- Ethylnitronate + O2 + H+ + FMNH2 <-> Nitrite + H2O + FMN + Acetaldehyde in the cytosol. ethylnitronate:oxygen 2-oxidoreductase (nitrite-forming) (EC 1.13.12.16), encoded by abut:Ami103574_14870 or amij:EQM06_11510.
- 2 H2O + NH3 + 6 Oxidizedferredoxin <-> 7 H+ + Nitrite + 6 Reducedferredoxin in the cytosol. Ammonia:ferredoxin oxidoreductase (EC 1.7.7.1), no gene assigned.